Valine, leucine and isoleucine degradation in Lactobacillus helveticus
Subsystem of Lactobacillus helveticus CIRM-BIA 104 (Tjmoutinho/Lactobacillus), a genome-scale metabolic model of Lactobacillus helveticus. It holds 4 reactions and 2 genes.
The model file names no subsystems; reactions are grouped by the subsystem or pathway that their identifiers have in BiGG, VMH, KEGG or MetaCyc, so a group may be only a fragment of its pathway.

- 2-Oxoglutarate + L-Isoleucine ⇌ L-Glutamate + 3MOP in the cytosol. L-Isoleucine:2-oxoglutarate aminotransferase (EC 2.6.1.42), encoded by 1226333_._3_._peg_._686.
- 2-Oxoglutarate + L-Valine ⇌ L-Glutamate + 3-Methyl-2-oxobutanoate in the cytosol. L-Valine:2-oxoglutarate aminotransferase (EC 2.6.1.42, 2.6.1.6), encoded by 1226333_._3_._peg_._686.
- 2-Oxoglutarate + L-Leucine ⇌ L-Glutamate + 4MOP in the cytosol. L-Leucine:2-oxoglutarate aminotransferase (EC 2.6.1.42, 2.6.1.6, 2.6.1.67), encoded by 1226333_._3_._peg_._686.
- Acetyl-CoA + Propionyl-CoA ⇌ CoA + 2-Methylacetoacetyl-CoA in the cytosol. acetyl-CoA:propanoyl-CoA 2-C-acetyltransferase (EC 2.3.1.16, 2.3.1.9), encoded by 1226333_._3_._peg_._2072.